One subsystem of ModelinRefCondition_dgdg161_c (bgoli/cbmpy-dev), a genome-scale metabolic model of an organism or community that the file does not name: 5 reactions.
The model file names no subsystems; reactions are grouped by the subsystem or pathway that their identifiers have in BiGG, VMH, KEGG or MetaCyc, so a group may be only a fragment of its pathway.

- (R)-3-Hydroxytetradecanoyl-[acyl-carrier protein] + UDP-N-acetyl-D-glucosamine ⇌ acyl carrier protein + UDP-3-O-(3-hydroxytetradecanoyl)-N-acetylglucosamine in the cytosol. UDP-N-acetylglucosamine acyltransferase (EC 2.3.1.129), no gene assigned.
- H2O + UDP-3-O-(3-hydroxytetradecanoyl)-N-acetylglucosamine → Acetate + UDP-3-O-(3-hydroxytetradecanoyl)-D-glucosamine in the cytosol. UDP-3-O-acetylglucosamine deacetylase (EC 3.5.1.108), no gene assigned.
- (R)-3-Hydroxytetradecanoyl-[acyl-carrier protein] + UDP-3-O-(3-hydroxytetradecanoyl)-D-glucosamine → H+ + acyl carrier protein + UDP-2,3-bis(3-hydroxytetradecanoyl)glucosamine in the cytosol. UDP-3-O-(3-hydroxymyristoyl)glucosamine acyltransferase (EC 2.3.1.191), no gene assigned.
- H2O + UDP-2,3-bis(3-hydroxytetradecanoyl)glucosamine → 2 H+ + 2,3-Bis(3-hydroxytetradecanoyl)-beta-D-glucosaminyl 1-phosphate + UMP in the cytosol. UDP-sugar hydrolase (EC 3.6.1.54), no gene assigned.
- 2,3-Bis(3-hydroxytetradecanoyl)-beta-D-glucosaminyl 1-phosphate + UDP-2,3-bis(3-hydroxytetradecanoyl)glucosamine → H+ + UDP + Lipid A Disaccharide in the cytosol. Lipid A disaccaride synthase (EC 2.4.1.182), no gene assigned.

Subsystem: Lipopolysaccharide Biosynthesis / Recycling